Glutamate metabolism in Brevibacterium linens BL2
Subsystem of AGORA 1.03 Brevibacterium linens BL2, a genome-scale metabolic model of Brevibacterium linens BL2. It holds 12 reactions and 16 genes.

- D-Glutamate ⇌ L-glutamate(1-) in the cytosol. glutamate racemase (EC 5.1.1.3), encoded by 321955.3.peg.2760.
- 2-Oxoglutarate + L-alanine ⇌ L-glutamate(1-) + pyruvate in the cytosol. L-Alanine Transaminase (EC 2.6.1.2), encoded by 321955.3.peg.3458.
- ATP + L-glutamate(1-) + Ammonium → ADP + L-glutamine + proton + hydrogenphosphate in the cytosol. Glutamine Synthetase (EC 6.3.1.2), encoded by 321955.3.peg.2070 or 321955.3.peg.2856.
- L-glutamine + Water → L-glutamate(1-) + Ammonium in the cytosol. glutaminase (EC 1.4.1.13, 1.4.7.1, 3.5.1.2), encoded by 321955.3.peg.180.
- L-glutamate(1-) + proton → 4-Aminobutanoate + carbon dioxide in the cytosol. Glutamate Decarboxylase (EC 4.1.1.15), encoded by g.878.peg.2659 or g.878.peg.1076.
- 4-Aminobutanoate + 2-Oxoglutarate → L-glutamate(1-) + Succinic semialdehyde in the cytosol. 4-aminobutyrate transaminase (EC 2.6.1.19), encoded by g.878.peg.1637.
- L-glutamate(1-) + Water + Nicotinamide adenine dinucleotide → 2-Oxoglutarate + proton + Nicotinamide adenine dinucleotide - reduced + Ammonium in the cytosol. glutamate dehydrogenase (NAD) (EC 1.4.1.2, 1.4.1.3, 1.4.1.4), encoded by 321955.3.peg.1457 or 321955.3.peg.2481.
- L-glutamate(1-) + Water + Nicotinamide adenine dinucleotide phosphate ⇌ 2-Oxoglutarate + proton + Nicotinamide adenine dinucleotide phosphate - reduced + Ammonium in the cytosol. glutamate dehydrogenase (NADP) (EC 1.4.1.13, 1.4.1.3, 1.4.1.4), encoded by 321955.3.peg.1457 or 321955.3.peg.2701.
- 2 L-glutamate(1-) + Nicotinamide adenine dinucleotide phosphate ⇌ 2-Oxoglutarate + L-glutamine + proton + Nicotinamide adenine dinucleotide phosphate - reduced in the cytosol. L-Glutamate:NADP+ oxidoreductase (transaminating), encoded by g.878.peg.436 and g.878.peg.315.
- 2-Oxoglutarate + L-glutamine + proton + Nicotinamide adenine dinucleotide phosphate - reduced → 2 L-glutamate(1-) + Nicotinamide adenine dinucleotide phosphate in the cytosol. glutamate synthase (NADPH) (EC 1.4.1.13), encoded by 321955.3.peg.1104 or 321955.3.peg.1105.
- 1-Pyrroline-5-carboxylate + 2 Water + Nicotinamide adenine dinucleotide → L-glutamate(1-) + proton + Nicotinamide adenine dinucleotide - reduced in the cytosol. 1-pyrroline-5-carboxylate dehydrogenase (EC 1.2.1.88, 1.5.1.12), encoded by g.878.peg.1747.
- L-Glutamate 5-semialdehyde + Water + Nicotinamide adenine dinucleotide → L-glutamate(1-) + 2 proton + Nicotinamide adenine dinucleotide - reduced in the cytosol. 1-pyrroline-5-carboxylate dehydrogenase (EC 1.2.1.88, 1.5.1.12), encoded by g.878.peg.1747.